# Cornified envelope formation - Sphingopyxis sp. FD7
KEGG pathway spfd04382
Organism: Sphingopyxis sp. FD7 (Prokaryotes > Bacteria > Alphaproteobacteria > Sphingopyxis)
The steps and any description are KEGG's general ones. This genome's genes are matched to them by orthology.
Only part of this genome's gene assignments is listed here.
Class: Organismal Systems > Development and regeneration

[Genes]
- SPYCA_0177: serine palmitoyltransferase [K00654; EC 2.3.1.50]
- hutH (SPYCA_1961): histidine ammonia-lyase [K01745; EC 4.3.1.3]
